Lysine metabolism in Streptococcus pneumoniae SPN034156
Subsystem of AGORA2 Streptococcus pneumoniae SPN034156, a genome-scale metabolic model of Streptococcus pneumoniae SPN034156, version 2.01. It holds 8 reactions and 7 genes.

- L-Aspartate 4-semialdehyde + Pyruvate <-> 4-hydroxy-tetrahydrodipicolinate + Water + proton in the cytosol. 4-hydroxy-tetrahydrodipicolinate synthase, encoded by 869303.3.2.peg.
- 4-hydroxy-tetrahydrodipicolinate + proton + Nicotinamide adenine dinucleotide - reduced <-> Water + Nicotinamide adenine dinucleotide + 2,3,4,5-Tetrahydrodipicolinate in the cytosol. 4-hydroxy-tetrahydrodipicolinate reductase, encoded by 869303.3.531.peg.
- L-glutamate + Water + proton + 2,3,4,5-Tetrahydrodipicolinate -> LL-2,6-Diaminoheptanedioate + 2-Oxoglutarate in the cytosol. L,L-diaminopimelate aminotransferase (irreversible), encoded by 869303.3.1079.peg.
- 2-Oxoglutarate + N6-Acetyl-LL-2,6-diaminoheptanedioate <-> N Acetyl L 2 amino 6 oxopimelate + L-glutamate in the cytosol. Acetyl-L,L-diaminopimelate aminotransferase (EC 2.6.1.-), encoded by 869303.3.1078.peg. MetaNetX MNXR36038.
- Water + proton + 2,3,4,5-Tetrahydrodipicolinate -> L-2-Amino-6-oxopimelate in the cytosol. 2,3,4,5-Tetrahydrodipicolinate conversion to L-2-Amino-6-oxopimelate (spontaneous), no gene assigned.
- Water + N6-Acetyl-LL-2,6-diaminoheptanedioate -> LL-2,6-Diaminoheptanedioate + Acetate in the cytosol. N-acetyl-L,L-diaminopimelate deacetylase irreversible, encoded by SPN034156_RS05260.
- meso-2,6-Diaminoheptanedioate + proton -> Carbon dioxide + L-lysine in the cytosol. diaminopimelate decarboxylase (EC 4.1.1.20), encoded by SPN034156_RS04515. MetaNetX MNXR1430.
- proton + L-lysine -> 1,5-Diaminopentane + Carbon dioxide in the cytosol. lysine decarboxylase (EC 4.1.1.18), encoded by SPN034156_RS10370. MetaNetX MNXR3346.